The Consensus Genome-Scale Metabolic Model of Yeast (saranicolesousa/S4WC): Growth
Organism: Saccharomyces cerevisiae S288C
9 reactions.

reaction | equation | compartment | EC | gene rule | PMID
r_2108: lipid pseudoreaction - merge | lipid backbone + lipid chain -> lipid | cytoplasm | - | - | 18687109
r_4041: biomass pseudoreaction | 55.3 ATP + 55.3 H2O + lipid + 3 NADPH + protein + carbohydrate + RNA + DNA + cofactor + ion -> 55.3 ADP + biomass + 52.3 H+ + 3 NADP(+) + 55.3 phosphate | cytoplasm | - | - | -
r_4598: cofactor pseudoreaction | 0.00019 CoA + 0.0173702 H+ + 0.00265 NAD + 0.00015 NADH + 0.00057 NADP(+) + 0.0027 NADPH + 0.00099 riboflavin + 1e-05 FAD + 1e-06 glutathione + 1.2e-06 TDP + 6.34e-05 THF -> cofactor | cytoplasm | - | - | -
r_4046: non-growth associated maintenance reaction | ATP + H2O -> ADP + H+ + phosphate | cytoplasm | - | - | -
r_4047: protein pseudoreaction | 0.347737 Ala-tRNA(Ala) + 0.194296 Arg-tRNA(Arg) + 0.191468 Asn-tRNA(Asn) + 0.24036 Asp-tRNA(Asp) + 0.0375595 Cys-tRNA(Cys) + 0.14116 Gln-tRNA(Gln) + 0.296487 Glu-tRNA(Glu) + 0.283749 Gly-tRNA(Gly) + 0.0835671 His-tRNA(His) + 0.26549 Ile-tRNA(Ile) + 0.362523 Leu-tRNA(Leu) + 0.3294 Lys-tRNA(Lys) + 0.0814975 Met-tRNA(Met) + 0.166796 Phe-tRNA(Phe) + 0.179821 Pro-tRNA(Pro) + 0.277726 Ser-tRNA(Ser) + 0.235173 Thr-tRNA(Thr) + 0.0385698 Trp-tRNA(Trp) + 0.123026 Tyr-tRNA(Tyr) + 0.314605 Val-tRNA(Val) -> 4.17786 H+ + 0.347737 tRNA(Ala) + 0.194296 tRNA(Arg) + 0.191468 tRNA(Asn) + 0.24036 tRNA(Asp) + 0.0375595 tRNA(Cys) + 0.14116 tRNA(Gln) + 0.296487 tRNA(Glu) + 0.283749 tRNA(Gly) + 0.0835671 tRNA(His) + 0.26549 tRNA(Ile) + 0.362523 tRNA(Leu) + 0.3294 tRNA(Lys) + 0.0814975 tRNA(Met) + 0.166796 tRNA(Phe) + 0.179821 tRNA(Pro) + 0.277726 tRNA(Ser) + 0.235173 tRNA(Thr) + 0.0385698 tRNA(Trp) + 0.123026 tRNA(Tyr) + 0.314605 tRNA(Val) + protein | cytoplasm | - | - | -
r_4048: carbohydrate pseudoreaction | 0.73914 (1->3)-beta-D-glucan [cell envelope] + 0.24696 (1->6)-beta-D-glucan [cell envelope] + 0.02361 chitin [cytoplasm] + 0.35689 glycogen [cytoplasm] + 0.70204 mannan [cytoplasm] + 0.13655 trehalose [cytoplasm] -> carbohydrate [cytoplasm] | several | - | - | -
r_4049: RNA pseudoreaction | 0.0445348 AMP + 0.0432762 CMP + 0.0445348 GMP + 0.380676 H+ + 0.0579921 UMP -> RNA | cytoplasm | - | - | -
r_4050: DNA pseudoreaction | 0.0036 dAMP + 0.0024 dCMP + 0.0024 dGMP + 0.0036 dTMP + 0.024 H+ -> DNA | cytoplasm | - | - | -
r_4599: ion pseudoreaction | 0.0224361 H+ + 3.04e-05 iron(2+) + 0.00363 potassium + 0.00397 sodium + 0.02 sulphate + 0.00129 chloride + 0.00273 Mn(2+) + 0.000748 Zn(2+) + 0.000217 Ca(2+) + 0.00124254 Mg(2+) + 0.000659 Cu2(+) -> ion | cytoplasm | - | - | -